Nitrotoluene degradation - Francisella tularensis subsp. holarctica OSU18
KEGG pathway fth00633
Organism: Francisella tularensis subsp. holarctica OSU18 (Prokaryotes > Bacteria > other Gammaproteobacteria > Francisella)
Derived from the reference map by orthology, which does not show that the pathway is active here.
Class: Metabolism > Xenobiotics biodegradation and metabolism

Reactions
- Trinitrotoluene => 4-Hydroxylamino-2,6-dinitrotoluene. Trinitrotoluene + 2 NADPH + 2 H+ <=> 4-Hydroxylamino-2,6-dinitrotoluene + 2 NADP+ + H2O (R08014, EC 1.-.-.-). Catalysed by nitroreductase / dihydropteridine reductase: nfnB (FTH_0210).
- Trinitrotoluene => 4-Hydroxylamino-2,6-dinitrotoluene. Trinitrotoluene + 2 NADH + 2 H+ <=> 4-Hydroxylamino-2,6-dinitrotoluene + 2 NAD+ + H2O (R08017, EC 1.-.-.-). Catalysed by nitroreductase / dihydropteridine reductase: nfnB.
- Trinitrotoluene => 2-Hydroxylamino-4,6-dinitrotoluene. Trinitrotoluene + 2 NADH + 2 H+ <=> 2-Hydroxylamino-4,6-dinitrotoluene + 2 NAD+ + H2O (R08042, EC 1.-.-.-). Catalysed by nitroreductase / dihydropteridine reductase: nfnB.
